VYCS01-draft (chinnyy/Gapseq_sponge_MAGs): purine nucleobases degradation II (anaerobic)
Organism: an organism or community that the file does not name
4 reactions and 3 genes.

1. L-serine ammonia-lyase, EC 4.3.1.19, 4.2.1.16
   L-Serine => Pyruvate + NH3  (cytosol)
   Genes: contig_1_1277985_1278539
   KEGG R00220, R00223; MetaNetX MNXR104339

2. 5,10-methylenetetrahydrofolate:NADP+ oxidoreductase, EC 1.5.1.5
   NADP + 5-10-Methylenetetrahydrofolate <=> NADPH + 5-10-Methenyltetrahydrofolate  (cytosol)
   Genes: contig_1_1402447_1403235
   KEGG R01220; MetaNetX MNXR101749

3. 5,10-Methenyltetrahydrofolate 5-hydrolase(decyclizing), EC 3.5.4.9
   H2O + 5-10-Methenyltetrahydrofolate <=> H+ + 10-Formyltetrahydrofolate  (cytosol)
   Genes: contig_1_1402447_1403235
   KEGG R01655; MetaNetX MNXR101748

4. 10-Formyltetrahydrofolate amidohydrolase, EC 3.5.1.10
   H2O + 10-Formyltetrahydrofolate => H+ + Formate + Tetrahydrofolate  (cytosol)
   Genes: contig_1_378507_377866
   KEGG R00944; MetaNetX MNXR99669